Nucleotides in an organism or community that the file does not name
Subsystem of iHsaEC21_CLEAN_with_HMPV_VBOF (MSBIDynamics/HMPV-Host-VBOF), a genome-scale metabolic model of an organism or community that the file does not name. It holds 52 reactions and 19 genes.
The model file names no subsystems; reactions are grouped by the subsystem or pathway that their identifiers have in BiGG, VMH, KEGG or MetaCyc, so a group may be only a fragment of its pathway.

reaction | equation | compartment | EC | gene rule | PMID
ADK3m: adentylate kinase (GTP) | GTP + AMP ⇌ GDP + ADP | CCO-MIT-LUM | 2.7.4.10, 2.7.4.4 | AK3 | -
AMPDA: Adenosine monophosphate deaminase | H2O + H+ + AMP → IMP + Ammonium | CCO-CYTOSOL | 3.5.4.17, 3.5.4.6 | AMPD2 or AMPD3 or AMPD2 or AMPD2 or AMPD1 | -
ATPH1e: ATP diphosphohydrolase | 2 H2O + ATP → AMP + 2 Phosphate + 2 H+ | CCO-EXTRACELLULAR | 3.6.1.5 | ENTPD5 or ENTPD2 or ENTPD3 or ENTPD2 or ENTPD1 or ENTPD6 | -
ATPH2e: ATP diphosphohydrolase | H2O + ADP → H+ + AMP + Phosphate | CCO-EXTRACELLULAR | 3.6.1.5, 3.1.3.2, 3.6.1.9, 3.6.1.53, 3.6.1.15 | ENTPD3 or ENTPD2 or ENTPD5 or ENTPD2 or ENTPD1 or ENTPD6 | -
CYTK10: cytidylate kinase (CMP,dGTP) | dGTP + CMP ⇌ dGDP + CDP | CCO-CYTOSOL | - | CMPK1 | -
CYTK7: cytidylate kinase (CMP,UTP) | CMP + UTP ⇌ CDP + UDP | CCO-CYTOSOL | - | CMPK1 | -
CYTK8: cytidylate kinase (CMP,dATP) | CMP + dATP ⇌ CDP + dADP | CCO-CYTOSOL | - | CMPK1 | -
CYTK9: cytidylate kinase (CMP,dCTP) | CMP + dCTP ⇌ CDP + dCDP | CCO-CYTOSOL | - | CMPK1 | -
UMPK2: UMP kinase (CTP) | CTP + UMP ⇌ CDP + UDP | CCO-CYTOSOL | - | CMPK1 | -
CYTK11: cytidylate kinase (dCMP,dGTP) | dCMP + dGTP ⇌ dCDP + dGDP | CCO-CYTOSOL | - | CMPK1 | -
CYTK12: cytidylate kinase (dCMP,dCTP) | dCTP + dCMP ⇌ 2 dCDP | CCO-CYTOSOL | - | CMPK1 | -
CYTK13: cytidylate kinase (dCMP,dATP) | dATP + dCMP ⇌ dADP + dCDP | CCO-CYTOSOL | - | CMPK1 | -
UMPK5: UMP kinase (dATP) | dATP + UMP ⇌ dADP + UDP | CCO-CYTOSOL | - | CMPK1 | -
CYTK14: cytidylate kinase (dCMP,UTP) | dCMP + UTP ⇌ UDP + dCDP | CCO-CYTOSOL | - | CMPK1 | -
UMPK6: UMP kinase (dCTP) | dCTP + UMP ⇌ dCDP + UDP | CCO-CYTOSOL | - | CMPK1 | -
UMPK7: UMP kinase (dGTP) | dGTP + UMP ⇌ dGDP + UDP | CCO-CYTOSOL | - | CMPK1 | -
CYTK10n: cytidylate kinase (CMP,dGTP),nuclear | CMP + dGTP ⇌ CDP + dGDP | nucleus | - | CMPK1 | -
CYTK3n: cytidylate kinase (dCMP,CTP),nuclear | CTP + dCMP ⇌ CDP + dCDP | nucleus | - | CMPK1 | -
CYTK5n: cytidylate kinase (CMP),nuclear | CMP + GTP ⇌ CDP + GDP | nucleus | - | CMPK1 | -
CYTK6n: cytidylate kinase (CMP,CTP),nuclear | CMP + CTP ⇌ 2 CDP | nucleus | - | CMPK1 | -
CYTK7n: cytidylate kinase (CMP,UTP),nuclear | CMP + UTP ⇌ CDP + UDP | nucleus | - | CMPK1 | -
CYTK8n: cytidylate kinase (CMP,dATP),nuclear | CMP + dATP ⇌ CDP + dADP | nucleus | - | CMPK1 | -
CYTK9n: cytidylate kinase (CMP,dCTP),nuclear | CMP + dCTP ⇌ CDP + dCDP | nucleus | - | CMPK1 | -
UMPK2n: UMP kinase (CTP),nuclear | UMP + CTP ⇌ CDP + UDP | nucleus | - | CMPK1 | -
CYTK11n: cytidylate kinase (dCMP,dGTP),nuclear | dCMP + dGTP ⇌ dCDP + dGDP | nucleus | - | CMPK1 | -
CYTK12n: cytidylate kinase (dCMP,dCTP),nuclear | dCTP + dCMP ⇌ 2 dCDP | nucleus | - | CMPK1 | -
CYTK13n: cytidylate kinase (dCMP,dATP),nuclear | dATP + dCMP ⇌ dADP + dCDP | nucleus | - | CMPK1 | -
UMPK5n: UMP kinase (dATP),nuclear | dATP + UMP ⇌ dADP + UDP | nucleus | - | CMPK1 | -
CYTK14n: cytidylate kinase (dCMP,CTP),nuclear | UTP + dCMP ⇌ UDP + dCDP | nucleus | - | CMPK1 | -
CYTK2n: cytidylate kinase (dCMP),nuclear | ATP + dCMP ⇌ ADP + dCDP | nucleus | 2.7.4.13, 2.7.4.14, 2.7.4.25 | CMPK1 | -
CYTK4n: cytidylate kinase (dCMP,GTP),nuclear | GTP + dCMP ⇌ GDP + dCDP | nucleus | - | CMPK1 | -
UMPK6n: UMP kinase (dCTP),nuclear | dCTP + UMP ⇌ dCDP + UDP | nucleus | - | CMPK1 | -
UMPK7n: UMP kinase (dGTP),nuclear | dGTP + UMP ⇌ dGDP + UDP | nucleus | - | CMPK1 | -
NDP10ex: nucleoside-diphosphatase (IDP), extracellular | H2O + IDP → IMP + Phosphate + H+ | CCO-EXTRACELLULAR | 3.6.1.6, 3.6.1.5, 3.6.1.64 | CANT1 | -
NDP3ex: nucleoside-diphosphatase (GDP), extracellular | H2O + GDP → H+ + GMP + Phosphate | CCO-EXTRACELLULAR | 3.6.1.6, 3.6.1.5, 3.6.1.42 | CANT1 | -
NTD9e: 5'-nucleotidase (GMP), extracellular | H2O + GMP → Guanosine + Phosphate | CCO-EXTRACELLULAR | 3.1.3.5 | NT5E | -
NDP7er: nucleoside-diphosphatase (UDP), endoplasmic reticulum | UDP + H2O → Phosphate + UMP + H+ | CCO-ER | 3.6.1.6, 3.6.1.5, 3.1.3.2, 3.6.1.9 | - | -
NDP7ex: nucleoside-diphosphatase (UDP), extracellular | H2O + UDP → Phosphate + UMP + H+ | CCO-EXTRACELLULAR | 3.6.1.6, 3.6.1.5, 3.1.3.2, 3.6.1.9 | CANT1 | -
NTD2e: 5'-nucleotidase (UMP), extracellular | H2O + UMP → Uridine + Phosphate | CCO-EXTRACELLULAR | 3.1.3.5 | NT5E | -
NDP8ex: nucleoside-diphosphatase (UTP), extracellular | H2O + UTP → H+ + Phosphate + UDP | CCO-EXTRACELLULAR | 3.6.1.39, 3.6.1.5, 3.1.3.2, 3.6.1.15 | CANT1 | -
NDPK10: nucleoside-diphosphate kinase (ATP:dIDP) | ATP + dIDP ⇌ ADP + dITP | CCO-CYTOSOL | 2.7.4.6 | NME6 or NME7 or (NME1 and NME2) or NME3 or NME7 or (NME2 and NME1) | -
NDPK10n: nucleoside-diphosphate kinase (ATP:dIDP), nuclear | ATP + dIDP ⇌ ADP + dITP | nucleus | 2.7.4.6 | (NME2 and NME1) or (NME2 and NME1) | -
NTD4e: 5'-nucleotidase (CMP), extracellular | H2O + CMP → Cytidine + Phosphate | CCO-EXTRACELLULAR | 3.1.3.5, 3.1.3.91 | NT5E | -
NTD7e: 5'-nucleotidase (AMP), extracellular | H2O + AMP → adenosine + Phosphate | CCO-EXTRACELLULAR | 3.1.3.5 | NT5E | -
NTP3e: nucleoside-triphosphatase (GTP) | H2O + GTP → H+ + GDP + Phosphate | CCO-EXTRACELLULAR | 3.6.1.5, 3.6.5.5, 3.6.1.15, 3.6.5.3, 3.6.5.1, 3.6.5.2, 3.6.5.6, 3.6.5.4 | CANT1 | -
SADT: sulfate adenylyltransferase | H+ + Sulfate + ATP → Adenosine 5'-phosphosulfate + Diphosphate | CCO-CYTOSOL | 2.7.7.4 | PAPSS2 or PAPSS1 | -
UMPK3: UMP kinase (UTP) | UMP + UTP ⇌ 2 UDP | CCO-CYTOSOL | - | CMPK1 | -
UMPK3n: UMP kinase (UTP),nuclear | UMP + UTP ⇌ 2 UDP | nucleus | - | CMPK1 | -
UMPK4: UMP kinase (GTP) | GTP + UMP ⇌ GDP + UDP | CCO-CYTOSOL | - | CMPK1 | -
UMPK4n: UMP kinase (GTP),nuclear | GTP + UMP ⇌ GDP + UDP | nucleus | - | CMPK1 | -
UMPKn: UMP kinase, nuclear | ATP + UMP ⇌ ADP + UDP | nucleus | 2.7.4.4, 2.7.4.22, 2.7.4.14 | CMPK1 | -
URIDK2m: uridylate kinase (dUMP), mitochondrial | ATP + dUMP ⇌ ADP + dUDP | CCO-MIT-LUM | 2.7.4.13, 2.7.4.4, 2.7.4.9 | - | -